AGORA2 Streptococcus pneumoniae GA44288: Pyrimidine catabolism
Organism: Streptococcus pneumoniae GA44288
7 reactions and 7 genes.

1. DCMP Deaminase (DCMPDA), EC 3.5.4.12
   dCMP + H2O + H+ ⇌ dUMP + Ammonium  (cytosol)
   Genes: SPAR81_RS06575

2. Deoxycytidine Deaminase (DCYTD), EC 3.5.4.5
   Deoxycytidine + H2O + H+ → Deoxyuridine + Ammonium  (cytosol)
   Genes: SPAR81_RS07290

3. NAD dependent dihydoorotic acid dehydrogenase (DHORDnad)
   (S)-dihydroorotate + NAD+ → H+ + NADH + Orotate  (cytosol)
   Genes: 760822.3.980_10.peg or 760822.3.981_11.peg

4. DUTP Diphosphatase (DUTPDP), EC 3.6.1.-, 3.6.1.23, 3.6.1.9
   dUTP + H2O → dUMP + H+ + Diphosphate  (cytosol)
   Genes: SPAR81_RS03355

5. Cytidine Deaminase (CYTD), EC 3.5.4.5
   Cytidine + H2O + H+ → Ammonium + Uridine  (cytosol)
   Genes: SPAR81_RS07290

6. Pyrimidine-Nucleoside Phosphorylase (Uracil) (PYNP2r), EC 2.4.2.2, 2.4.2.3
   phosphate + Uridine ⇌ alpha-D-Ribose 1-phosphate + uracil  (cytosol)
   Genes: SPAR81_RS07280 or SPAR81_RS03585

7. pyrimidine nucleoside phosphorylase cytosine (PYNP1r), EC 2.4.2.2
   cytosine + alpha-D-Ribose 1-phosphate ⇌ Cytidine + phosphate  (cytosol)
   Genes: SPAR81_RS07280

Genes: SPAR81_RS07290, SPAR81_RS06575, 760822.3.980_10.peg, 760822.3.981_11.peg, SPAR81_RS03355, SPAR81_RS07280, SPAR81_RS03585